Histidine metabolism in Bifidobacterium animalis subsp. lactis B420
Subsystem of Path2Models BMID000000142560, a genome-scale metabolic model of Bifidobacterium animalis subsp. lactis B420. It holds 9 reactions and 9 genes.
The model assigns no subsystems; reactions are grouped by the KEGG pathway of their KEGG reaction, so a group may be only a fragment of its pathway. Arrows are two-way because the pipeline did not curate directions.

reaction | equation | compartment | EC | gene rule | PMID
1-(5-phospho-D-ribosyl)-ATP:diphosphate phospho-alpha-D-ribosyl-transferase | ATP + 5-phosphoribosyl diphosphate <=> diphosphate(3-) + 1-(5-phospho-D-ribosyl)-ATP | intracellular | 2.4.2.17 | W7Y_0796 | -
Phosphoribosyl-ATP pyrophosphohydrolase | H(+) + diphosphate(3-) + 1-(5-phosphoribosyl)-5'-AMP <=> 1-(5-phospho-D-ribosyl)-ATP + H2O | intracellular | 3.6.1.31 | W7Y_0795 | -
5-Amino-2-oxopentanoate:2-oxoglutarate aminotransferase | 3-(imidazol-4-yl)-2-oxopropyl phosphate(2-) + L-glutamate <=> L-histidinol phosphate(1-) + 2-oxoglutarate | intracellular | 2.6.1.9 | W7Y_1228 | -
D-erythro-1-(Imidazol-4-yl)glycerol 3-phosphate hydro-lyase | 3-(imidazol-4-yl)-2-oxopropyl phosphate(2-) + H2O <=> D-erythro-1-(imidazol-4-yl)glycerol 3-phosphate(2-) | intracellular | 4.2.1.19 | W7Y_1227 | -
R04558 | H(+) + D-erythro-1-(imidazol-4-yl)glycerol 3-phosphate(2-) + 5-amino-1-(5-phospho-D-ribosyl)imidazole-4-carboxamide(2-) + L-glutamate <=> 5-[(5-phospho-1-deoxy-D-ribulos-1-ylimino)methylamino]-1-(5-phospho-D-ribosyl)imidazole-4-carboxamide + L-glutamine zwitterion | intracellular | 2.4.2.-, 4.1.3.- | W7Y_0785 or W7Y_1225 | -
N-(5'-Phospho-D-ribosylformimino)-5-amino-1- (5''-phospho-D-ribosyl)-4-imidazolecarboxamide ketol-isomerase | 1-(5-phospho-D-ribosyl)-5-[(5-phospho-D-ribosylamino)methylideneamino]imidazole-4-carboxamide(4-) <=> 5-[(5-phospho-1-deoxy-D-ribulos-1-ylimino)methylamino]-1-(5-phospho-D-ribosyl)imidazole-4-carboxamide | intracellular | 5.3.1.16 | W7Y_1224 | -
1-(5-phospho-D-ribosyl)-AMP 1,6-hydrolase | 1-(5-phospho-D-ribosyl)-5-[(5-phospho-D-ribosylamino)methylideneamino]imidazole-4-carboxamide(4-) <=> 1-(5-phosphoribosyl)-5'-AMP + H2O | intracellular | 3.5.4.19 | W7Y_0786 | -
L-histidinal:NAD+ oxidoreductase | H2O + L-histidinal + NAD(+) <=> 2 H(+) + NADH(2-) + L-histidine zwitterion | intracellular | 1.1.1.23 | W7Y_1229 | -
L-Histidinol:NAD+ oxidoreductase | H(+) + NADH(2-) + L-histidinal <=> L-histidinol(1+) + NAD(+) | intracellular | 1.1.1.23 | W7Y_1229 | -